Exchange and demand reactions in Bifidobacterium angulatum DSM 20098 = JCM 7096
Subsystem of KBase model GCF_001025155.1, a genome-scale metabolic model of Bifidobacterium angulatum DSM 20098 = JCM 7096. It holds 79 reactions.

Boundary reactions, extracellular space, leaves the system: CO2; Gly-Gln; Gly-Tyr; Gly-Phe; Riboflavin; Galactose; Amylotriose; ala-L-asp-L; Gly-Cys; ala-L-glu-L; Gly-Leu; Thiamin; D-Methionine; Salicin; GABA; Sorbitol; Dulcose; L-Isoleucine; D-Mannose; Hg2+; gly-glu-L; D-Mannitol; Sucrose; met-L-ala-L; L-Phenylalanine; Maltose; XAN; gly-asn-L; L-methionine R-oxide; L-Tyrosine; Ala-His; L-Tryptophan; Ursin; Xylose; Gly-Met; L-Leucine; Cys-Gly; Maltohexaose; ala-L-Thr-L; 4-Hydroxy-benzylalcohol; BIOT; Ala-Gln; L-Valine; Cd2+; gly-pro-L; L-alanylglycine; Ala-Leu; Glycerol; L-Methionine S-oxide; L-Glutamate; GLUM; gly-asp-L; L-Arabinose; Pb; N-Acetyl-D-glucosamine; TRHL; L-Methionine; L-Proline; D-Fructose.

Boundary reactions, extracellular space, both ways: Fe2+; Co2+; Zn2+; Mg; Mn2+; Cl-; fe3; D-Glucose; NH3; Na+; Phosphate; Ca2+; K+; O2; H+; H2O; Cu2+; Sulfate.

Boundary reactions, cytosol, leaves the system: glycogen(n-1); Biomass.